One subsystem of 31973.0 (lanl/friendlyNets), a genome-scale metabolic model of Eggerthia catenaformis: 6 reactions and 2 genes.
The model file names no subsystems; reactions are grouped by the subsystem or pathway that their identifiers have in BiGG, VMH, KEGG or MetaCyc, so a group may be only a fragment of its pathway.

reaction | equation | compartment | EC | gene rule | PMID
Biotin:CoA ligase (AMP-forming) | BIOT + ATP → PPi + Biotinyl-5-AMP | cytosol | 6.2.1.11, 6.3.4.10, 6.3.4.11 | WP_144251006.1 | -
Biotinyl-5'-AMP:apo-[carboxylase] ligase (AMP-forming) | Biotinyl-5-AMP + Apo-[carboxylase] ⇌ AMP + H+ + Holo-[carboxylase] | cytosol | 6.3.4.10, 6.3.4.11, 6.3.4.15 | WP_144251006.1 | -
pimelyl-[acyl-carrier protein] methyl ester hydrolase | O-[S-(6-methoxycarbonylhexanoyl)pantetheine-4'-phosphoryl]-L-serine(1-) residue + H2O → 7-Hydroxy-7-oxoheptanoyl-[acyl-carrier protein] + Methanol | cytosol | 3.1.1.85 | - | -
RXN-11484 | L-Alanine + H+ + 7-Hydroxy-7-oxoheptanoyl-[acyl-carrier protein] → CO2 + 8-Amino-7-oxononanoate + ACP | cytosol | 2.3.1.47 | - | -
S-Adenosyl-L-methionine:8-amino-7-oxononanoate aminotransferase | 8-Amino-7-oxononanoate + S-Adenosyl-L-methionine → 7-8-Diaminononanoate + S-Adenosyl-4-methylthio-2-oxobutanoate | cytosol | 2.6.1.62 | - | -
7,8-Diaminononanoate:carbon-dioxide cyclo-ligase | 7-8-Diaminononanoate + ATP + CO2 → Dethiobiotin + ADP + Phosphate + 3 H+ | cytosol | 6.3.3.3 | WP_202971380.1 | -

Subsystem: Biotin metabolism